CoA synthesis in Bacteroides fragilis 3 1 12
Subsystem of AGORA2 Bacteroides fragilis 3 1 12, a genome-scale metabolic model of Bacteroides fragilis 3 1 12, version 2.01. It holds 11 reactions and 10 genes.

1. acyl-carrier protein synthase, EC 2.7.8.7
   apoprotein + CoA => acyl carrier protein + H+ + adenosine 3,5-bismonophosphate(4-)  (cytosol)
   MetaNetX MNXR81542

2. 3-methyl-2-oxobutanoate hydroxymethyltransferase, EC 2.1.2.11
   3-methyl-2-oxobutanoate + H2O + 5,10-Methylenetetrahydrofolate => 2-Dehydropantoate + 5,6,7,8-Tetrahydrofolate  (cytosol)
   Genes: 457424.5.1168.peg
   MetaNetX MNXR3626

3. 2-dehydropantoate 2-reductase, EC 1.1.1.169
   2-Dehydropantoate + H+ + NADPH => NADP+ + (R)-Pantoate  (cytosol)
   Genes: 457424.5.4549.peg

4. pantothenate synthase, EC 6.3.2.1
   beta-alanine + ATP + (R)-Pantoate => AMP + H+ + (R)-Pantothenate + Diphosphate  (cytosol)
   Genes: 457424.5.1898.peg
   MetaNetX MNXR4088

5. Pantothenate Kinase, EC 2.7.1.33
   ATP + (R)-Pantothenate => D-4-Phosphopantothenate + ADP + H+  (cytosol)
   Genes: 457424.5.1961_9.peg
   Rhea 16376; KEGG R03018; MetaNetX MNXR103050

6. Phosphopantothenate-Cysteine Ligase, EC 6.3.2.-, 6.3.2.5
   D-4-Phosphopantothenate + ATP + L-cysteine => N-((R)-4-Phosphopantothenoyl)-L-cysteine + AMP + H+ + Diphosphate  (cytosol)
   Genes: 457424.5.peg.2996
   Rhea 25159; KEGG R04230; MetaNetX MNXR103120

7. Phosphopantothenoylcysteine Decarboxylase, EC 4.1.1.36
   N-((R)-4-Phosphopantothenoyl)-L-cysteine + H+ => CO2 + Pantetheine 4-phosphate  (cytosol)
   Genes: 457424.5.2996.peg
   Rhea 16796; KEGG R03269; MetaNetX MNXR103098

8. Phosphopantetheine Adenylyltransferase (Ec 2.7.7.3)
   ATP + H+ + Pantetheine 4-phosphate => Dephospho-CoA + Diphosphate  (cytosol)
   Genes: 457424.5.1320_16.peg or 457424.5.2575_16.peg or 457424.5.4587_15.peg
   MetaNetX MNXR4514

9. Dephospho Coenzyme A Kinase, EC 2.7.1.24
   ATP + Dephospho-CoA => ADP + CoA + H+  (cytosol)
   Genes: 457424.5.2067_12.peg
   Rhea 18248; KEGG R00130; MetaNetX MNXR97762

10. ATP:Pantothenate 4-Phosphotransferase, EC 2.7.1.33
   ATP + pantetheine <=> ADP + H+ + Pantetheine 4-phosphate  (cytosol)
   Genes: 457424.5.1961_9.peg
   MetaNetX MNXR5843

11. (R)-4-Phosphopantothenate:L-Cysteine Ligase Ec:6.3.2.5
   D-4-Phosphopantothenate + CTP + L-cysteine => N-((R)-4-Phosphopantothenoyl)-L-cysteine + CMP + H+ + Diphosphate  (cytosol)
   Genes: 457424.5.2996.peg
   MetaNetX MNXR4400

Genes: 457424.5.2067_12.peg, 457424.5.4549.peg, 457424.5.1168.peg, 457424.5.1898.peg, 457424.5.1961_9.peg, 457424.5.2996.peg, 457424.5.peg.2996, 457424.5.1320_16.peg, 457424.5.2575_16.peg, 457424.5.4587_15.peg